One subsystem of AGORA2 Escherichia coli 07798, a genome-scale metabolic model of Escherichia coli 07798, version 2.01: 33 reactions and 36 genes.

- 2 isobutyryl-CoA(4-) + O2 → 2 2-Methylprop-2-enoyl-CoA + 2 H2O in the cytosol. acyl-CoA dehydrogenase (Isobutiryl-CoA) (EC 1.3.8.1), encoded by BE42_RS21180.
- L-leucine ⇌ (3R)-beta-Leucine in the cytosol. (2S)-alpha-Leucine 2,3-aminomutase, encoded by WP_001298341.1 or BE42_RS10055.
- (R)-2,3-Dihydroxy-3-methylbutanoate → 3-methyl-2-oxobutanoate + H2O in the cytosol. dihydroxy-acid dehydratase (2,3-dihydroxy-3-methylbutanoate) (EC 4.2.1.9), encoded by 1005566.3.4293.peg.
- 3-Carboxy-3-hydroxy-4-methylpentanoate + CoA + H+ ⇌ 3-methyl-2-oxobutanoate + Acetyl-CoA + H2O in the cytosol. 3-methyl-2-oxobutanoate synthase (EC 2.3.3.13, 4.1.3.12), encoded by 1005566.3.172.peg.
- 2-Oxoglutarate + L-valine ⇌ 3-methyl-2-oxobutanoate + L-glutamate in the cytosol. Valine Transaminase (EC 2.6.1.42, 2.6.1.6), encoded by 1005566.3.4292_18.peg.
- Pyruvate + L-valine ⇌ 3-methyl-2-oxobutanoate + L-alanine in the cytosol. Valine-pyruvate aminotransferase, reversible (EC 2.6.1.66), encoded by 1005566.3.4066.peg.
- 2-Oxoglutarate + L-isoleucine ⇌ 3-methyl-2-oxopentanoate + L-glutamate in the cytosol. Isoleucine Transaminase (EC 2.6.1.42), encoded by 1005566.3.4292_18.peg.
- 3-methyl-2-oxopentanoate + CoA + NAD+ → 2-methylbutanoyl-CoA(4-) + CO2 + NADH in the cytosol. 2-oxoisovalerate dehydrogenase (acylating; 3-methyl-2-oxopentanoate) (EC 1.2.1.25), no gene assigned.
- 2 2-methylbutanoyl-CoA(4-) + O2 → 2 2-methylcrotonoyl-CoA(4-) + 2 H2O in the cytosol. (S)-2-methylbutanoyl-CoA:oxygen 2,3-oxidoreductase (EC 1.3.8.1), encoded by BE42_RS21180.
- 2-Oxoglutarate + L-leucine ⇌ 4-methyl-2-oxopentanoate + L-glutamate in the cytosol. Leucine Transaminase (EC 2.6.1.42, 2.6.1.6, 2.6.1.67), encoded by 1005566.3.4292_18.peg.
- 4-methyl-2-oxopentanoate + CoA + NAD+ ⇌ CO2 + Isovaleryl-CoA + NADH in the cytosol. 2-oxoisovalerate dehydrogenase (acylating; 4-methyl-2-oxopentaoate) (EC 1.2.1.25), no gene assigned.
- FAD + Isovaleryl-CoA ⇌ 3-methylbut-2-enoyl-CoA(4-) + FADH2 in the cytosol. 3-Methylbutanoyl-CoA:(acceptor) 2,3-oxidoreductase (EC 1.3.8.4), encoded by WP_072141779.1.
- 3-hydroxy-2-methylpropanoate + NAD+ → 2-methyl-3-oxopropanoate + H+ + NADH in the cytosol. 3 hydroxyisobutyrate dehydrogenase (EC 1.1.1.31), encoded by BE42_RS02670 or BE42_RS09665.
- D-erythro-3-Methylmalate + NAD+ → 2-Oxobutanoate + CO2 + NADH in the cytosol. (2R,3S)-3-methylmalate:NAD+ oxidoreductase, encoded by 1005566.3.171.peg.
- 2-Oxobutanoate + Hydroxy ethyl Thiamin diphosphate ⇌ (S)-2-Aceto-2-hydroxybutanoate + Thiamine diphosphate in the cytosol. (S)-2-Aceto-2-hydroxybutanoate pyruvate-lyase (carboxylating) (EC 2.2.1.6), encoded by 1005566.3.175_6.peg or 1005566.3.176_7.peg or 1005566.3.4207_7.peg or 1005566.3.4208_6.peg or 1005566.3.4290_6.peg or 1005566.3.4291_7.peg.
- (S)-2-Aceto-2-hydroxybutanoate ⇌ (R)-3-Hydroxy-3-methyl-2-oxopentanoate in the cytosol. (S)-2-Aceto-2-hydroxybutanoate isomerase (EC 1.1.1.86, 5.4.99.3), encoded by (BE42_RS03050 or WP_000024951.1) or (BE42_RS03050 or WP_000024951.1).
- (R)-2,3-Dihydroxy-3-methylpentanoate + NADP+ ⇌ (R)-3-Hydroxy-3-methyl-2-oxopentanoate + H+ + NADPH in the cytosol. (R)-2,3-Dihydroxy-3-methylpentanoate:NADP+ oxidoreductase (EC 1.1.1.86), encoded by (WP_000024951.1 or BE42_RS03050) or (WP_000024951.1 or BE42_RS03050).
- (S)-2-Aceto-2-hydroxybutanoate + H+ + NADPH ⇌ (R)-2,3-Dihydroxy-3-methylpentanoate + NADP+ in the cytosol. ketol-acid reductoisomerase (2-Acetolactate) (EC 1.1.1.86), encoded by 1005566.3.4296.peg.
- (R)-2,3-Dihydroxy-3-methylpentanoate → 3-methyl-2-oxopentanoate + H2O in the cytosol. Dihydroxy-acid dehydratase (2,3-dihydroxy-3-methylpentanoate) (EC 4.2.1.9), encoded by 1005566.3.4293.peg.
- H+ + Pyruvate + Thiamine diphosphate → CO2 + Hydroxy ethyl Thiamin diphosphate in the cytosol. pyruvatethiamin diphosphate acetaldehydetransferase (EC 2.2.1.6), encoded by ((BE42_RS21910 or WP_001252744.1 or BE42_RS03075 or BE42_RS03490) and (BE42_RS03080 or BE42_RS03485 or BE42_RS21915)) or (WP_000003820.1 or BE42_RS21745) or (WP_000168494.1 or WP_000750711.1).
- (S)-2-Acetolactate + Thiamine diphosphate ⇌ Hydroxy ethyl Thiamin diphosphate + Pyruvate in the cytosol. 2-Acetolactate pyruvate-lyase (carboxylating) (EC 2.2.1.6), encoded by 1005566.3.175_6.peg or 1005566.3.176_7.peg or 1005566.3.4207_7.peg or 1005566.3.4208_6.peg or 1005566.3.4290_6.peg or 1005566.3.4291_7.peg.
- H+ + 2 Pyruvate → (S)-2-Acetolactate + CO2 in the cytosol. acetolactate synthase (EC 2.2.1.6), encoded by WP_000750711.1 or WP_000168494.1.
- (S)-2-Acetolactate ⇌ 2-Oxo-3-hydroxyisovalerate in the cytosol. (S)-2-Acetolactate isomerase (EC 5.4.99.3, 1.1.1.86), encoded by 1005566.3.4296.peg.
- (R)-2,3-Dihydroxy-3-methylbutanoate + NADP+ ⇌ 2-Oxo-3-hydroxyisovalerate + H+ + NADPH in the cytosol. ketol-acid reductoisomerase (2,3-dihydroxy-3-methylbutanoate) (EC 1.1.1.86), encoded by 1005566.3.4296.peg.
- (R)-2,3-Dihydroxy-3-methylbutanoate + NADP+ ⇌ (S)-2-Acetolactate + H+ + NADPH in the cytosol. ketol-acid reductoisomerase (2,3-dihydroxy-3-methylbutanoate) (EC 1.1.1.86), encoded by 1005566.3.4296.peg.
- S-Acetyldihydrolipoamide + Thiamine diphosphate → Hydroxy ethyl Thiamin diphosphate + lipoamide in the cytosol. Lipoamide synthase (EC 1.2.4.1), encoded by BE42_RS21745 or WP_000003820.1.
- 3-Carboxy-2-hydroxy-4-methylpentanoate + NAD+ ⇌ 3-Carboxy-4-methyl-2-oxopentanoate + H+ + NADH in the cytosol. 3-isopropylmalate dehydrogenase (EC 1.1.1.85), encoded by 1005566.3.171.peg.
- 3-Carboxy-4-methyl-2-oxopentanoate + H+ → 4-methyl-2-oxopentanoate + CO2 in the cytosol. 2-Oxo-4-methyl-3-carboxypentanoate decarboxylation (EC 1.1.1.85), no gene assigned.
- 3-Carboxy-2-hydroxy-4-methylpentanoate ⇌ 2-Isopropylmaleate + H2O in the cytosol. 3-isopropylmalate dehydratase (EC 4.2.1.33), encoded by 1005566.3.169_16.peg or 1005566.3.170_15.peg.
- 2-Isopropylmaleate + H2O ⇌ 3-Carboxy-3-hydroxy-4-methylpentanoate in the cytosol. 2-isopropylmalate hydratase (EC 4.2.1.33), encoded by 1005566.3.169_16.peg or 1005566.3.170_15.peg.
- 2-methylacetoacetyl-CoA(4-) + CoA → Acetyl-CoA + Propanoyl-CoA in the cytosol. 2-Methylacetyl-CoA thiolase (EC 2.3.1.16), encoded by BE42_RS02675 or BE42_RS09660.
- L-erythro-3-Methylmalyl-CoA ⇌ H2O + H+ + Mesaconyl-CoA in the cytosol. (2R,3S)-2-methylmalyl-CoA hydro-lyase (2-methylfumaryl-CoA-forming), encoded by BE42_RS09665 or BE42_RS02670.
- CoA + NAD+ + Propanal → H+ + NADH + Propanoyl-CoA in the cytosol. methylmalonate-semialdehyde dehydrogenase (propanol) (EC 1.2.1.27), encoded by BE42_RS11765.

Genes: WP_000024951.1, BE42_RS03050, 1005566.3.172.peg, 1005566.3.175_6.peg, 1005566.3.176_7.peg, 1005566.3.4207_7.peg, 1005566.3.4208_6.peg, 1005566.3.4290_6.peg, 1005566.3.4291_7.peg, WP_000750711.1, WP_000168494.1, BE42_RS21910, WP_001252744.1, BE42_RS03075, BE42_RS03490, BE42_RS03080, BE42_RS03485, BE42_RS21915, WP_000003820.1, BE42_RS21745, BE42_RS21180, WP_072141779.1, 1005566.3.4296.peg, WP_001298341.1, BE42_RS10055, 1005566.3.4293.peg, BE42_RS02670, BE42_RS09665, 1005566.3.4292_18.peg, 1005566.3.171.peg, 1005566.3.169_16.peg, 1005566.3.170_15.peg, BE42_RS02675, BE42_RS09660, BE42_RS11765, 1005566.3.4066.peg

Subsystem: Valine, leucine, and isoleucine metabolism